One subsystem of AGORA2 Enterococcus faecalis D32, a genome-scale metabolic model of Enterococcus faecalis D32, version 2.01: 10 reactions and 12 genes.

1. 2 dehydropantoate formaldehyde lyase 3 methyl 2 oxobutanoate forming
   2-Dehydropantoate <-> 3-methyl-2-oxobutanoate + formaldehyde  (cytosol)
   Genes: EFD32_RS07880

2. acyl-carrier protein synthase, EC 2.7.8.7
   apoprotein + CoA -> acyl carrier protein + H+ + adenosine 3,5-bismonophosphate(4-)  (cytosol)
   Genes: EFD32_RS03515 or (EFD32_RS04395 or WP_002364650.1)

3. 2-dehydropantoate 2-reductase, EC 1.1.1.169
   2-Dehydropantoate + H+ + NADPH -> NADP+ + (R)-Pantoate  (cytosol)
   Genes: 1206105.3.1403.peg or 1206105.3.2083.peg

4. Pantothenate Kinase, EC 2.7.1.33
   ATP + (R)-Pantothenate -> D-4-Phosphopantothenate + ADP + H+  (cytosol)
   Genes: 1206105.3.119_7.peg

5. Phosphopantothenate-Cysteine Ligase, EC 6.3.2.-, 6.3.2.5
   D-4-Phosphopantothenate + ATP + L-cysteine -> N-((R)-4-Phosphopantothenoyl)-L-cysteine + AMP + H+ + Diphosphate  (cytosol)
   Genes: EFD32_RS11455

6. Phosphopantothenoylcysteine Decarboxylase, EC 4.1.1.36
   N-((R)-4-Phosphopantothenoyl)-L-cysteine + H+ -> CO2 + Pantetheine 4-phosphate  (cytosol)
   Genes: 1206105.3.2234.peg

7. Phosphopantetheine Adenylyltransferase (Ec 2.7.7.3)
   ATP + H+ + Pantetheine 4-phosphate -> Dephospho-CoA + Diphosphate  (cytosol)
   Genes: 1206105.3.2089_15.peg

8. Dephospho Coenzyme A Kinase, EC 2.7.1.24
   ATP + Dephospho-CoA -> ADP + CoA + H+  (cytosol)
   Genes: 1206105.3.700_12.peg

9. ATP:Pantothenate 4-Phosphotransferase, EC 2.7.1.33
   ATP + pantetheine <-> ADP + H+ + Pantetheine 4-phosphate  (cytosol)
   Genes: 1206105.3.119_7.peg

10. (R)-4-Phosphopantothenate:L-Cysteine Ligase Ec:6.3.2.5
   D-4-Phosphopantothenate + CTP + L-cysteine -> N-((R)-4-Phosphopantothenoyl)-L-cysteine + CMP + H+ + Diphosphate  (cytosol)
   Genes: 1206105.3.2233.peg

Subsystem: CoA synthesis